Path2Models BMID000000141265: Purine metabolism
Organism: Geobacillus sp. (strain Y412MC10)
95 reactions and 111 genes.
The model assigns no subsystems; reactions are grouped by the KEGG pathway of their KEGG reaction, so a group may be only a fragment of its pathway. Arrows are two-way because the pipeline did not curate directions.

reaction | equation | compartment | EC | gene rule | PMID
ATP:pyruvate 2-O-phosphotransferase | pyruvate + ATP ⇌ H(+) + ADP + phosphoenolpyruvate | intracellular | 2.7.1.40 | GYMC10_1150 or GYMC10_4932 or GYMC10_2204 or GYMC10_3473 or MetaCyc_GH8K_1177_MONOMER or MetaCyc_GH8K_4983_MONOMER | -
GTP:pyruvate 2-O-phosphotransferase | H(+) + pyruvate + GTP ⇌ H(+) + GDP(2-) + phosphoenolpyruvate | intracellular | 2.7.1.40 | GYMC10_1150 or GYMC10_4932 or GYMC10_2204 | -
2'-Deoxyguanosine 5'-diphosphate:oxidized-thioredoxin 2'-oxidoreductase | thioredoxin + GDP(2-) ⇌ thioredoxin disulfide + H2O + dGDP | intracellular | 1.17.4.1 | GYMC10_0662 or GYMC10_0663 or GYMC10_4551 | -
ATP:dGMP phosphotransferase | dGDP + ADP ⇌ ATP + dGMP(2-) | intracellular | 2.7.4.12, 2.7.4.8 | GYMC10_1946 | -
2'-Deoxyguanosine 5'-monophosphate phosphohydrolase | H2O + dGMP(2-) ⇌ 2'-deoxyguanosine + phosphate | intracellular | 3.1.3.2, 3.1.3.31, 3.1.3.5, 3.1.3.6, 3.6.1.11 | GYMC10_2518 | -
Deoxyguanosine:orthophosphate ribosyltransferase | guanine + 2-deoxy-alpha-D-ribose 1-phosphate(2-) ⇌ 2'-deoxyguanosine + phosphate | intracellular | 2.4.2.1, 2.4.2.4 | GYMC10_2139 or GYMC10_5646 or MetaCyc_GH8K_5723_MONOMER | -
dGTP triphosphohydrolase | H2O + dGTP(3-) ⇌ H(+) + triphosphate(4-) + 2'-deoxyguanosine | intracellular | 3.1.5.1 | GYMC10_5366 or MetaCyc_GH8K_5425_MONOMER | -
ATP:deoxyguanosine 5'-phosphotransferase | H(+) + dGMP(2-) + ADP ⇌ ATP + 2'-deoxyguanosine | intracellular | 2.7.1.113, 2.7.1.74 | GYMC10_2518 | -
2'-Deoxyguanosine 5'-triphosphate diphosphohydrolase | H2O + dGTP(3-) ⇌ H(+) + diphosphate(3-) + dGMP(2-) | intracellular | 3.5.4.25, 3.6.1.-, 3.6.1.19, 3.6.1.23, 3.6.1.55, 3.6.1.56 | GYMC10_1493 | -
5-phosphoribosylamine:diphosphate phospho-alpha-D-ribosyltransferase (glutamate-amidating) | H2O + L-glutamine zwitterion + 5-phosphoribosyl diphosphate ⇌ diphosphate(3-) + 5-phosphonato-D-ribosylaminium(1-) + L-glutamate | intracellular | 2.4.2.14 | GYMC10_0944 or MetaCyc_GH8K_971_MONOMER | -
Xanthosine-5'-phosphate:L-glutamine amido-ligase (AMP-forming) | H2O + 5'-xanthylate(2-) + ATP + L-glutamine zwitterion ⇌ 2 H(+) + diphosphate(3-) + GMP(3-) + AMP + L-glutamate | intracellular | 6.3.4.1, 6.3.5.2 | GYMC10_0905 or MetaCyc_GH8K_929_MONOMER | -
5'-Phosphoribosylformylglycinamide:L-glutamine amido-ligase (ADP-forming) | H2O + ATP + L-glutamine zwitterion + N(2)-formyl-N(1)-(5-phospho-D-ribosyl)glycinamide(2-) ⇌ H(+) + 2-(Formamido)-N1-(5-prime-phosphoribosyl)acetamidine + ADP + L-glutamate + phosphate | intracellular | 6.3.5.3 | GYMC10_0941 or GYMC10_0942 or GYMC10_0943 or MetaCyc_GH8K_968_MONOMER or MetaCyc_GH8K_969_MONOMER or MetaCyc_GH8K_970_MONOMER | -
2-(Formamido)-N1-(5-phosphoribosyl)acetamidine cyclo-ligase (ADP-forming) | H(+) + ATP + 2-(Formamido)-N1-(5-prime-phosphoribosyl)acetamidine ⇌ H(+) + 5-amino-1-(5-phosphonato-D-ribosyl)imidazol-3-ium + ADP + phosphate | intracellular | 6.3.3.1 | GYMC10_0945 or MetaCyc_GH8K_972_MONOMER | -
5-amino-1-(5-phospho-D-ribosyl)imidazole:carbon-dioxide ligase (ADP-forming) | 2 H(+) + 5-carboxylatoamino-1-(5-O-phosphonato-D-ribosyl)imidazole(3-) + ADP + phosphate ⇌ ATP + 5-amino-1-(5-phosphonato-D-ribosyl)imidazol-3-ium + bicarbonate | intracellular | 6.3.4.18 | GYMC10_0938 or MetaCyc_GH8K_965_MONOMER | -
1-(5-phospho-D-ribosyl)-5-amino-4-imidazolecarboxylate carboxy-lyase | 2 H(+) + 5-amino-1-(5-phosphonato-D-ribosyl)imidazole-4-carboxylate ⇌ CO(2) + 5-amino-1-(5-phosphonato-D-ribosyl)imidazol-3-ium | intracellular | 4.1.1.21 | MetaCyc_GH8K_965_MONOMER or MetaCyc_GH8K_964_MONOMER | -
Urea amidohydrolase | 2 H(+) + urea + H2O ⇌ CO(2) + 2 NH4(+) | intracellular | 3.5.1.5 | GYMC10_2929 or GYMC10_2930 or MetaCyc_GH8K_2976_MONOMER or MetaCyc_GH8K_2977_MONOMER | -
R04857 | H(+) + H(+) + H2O + 4-ureido-5-imidazole carboxylate ⇌ CO(2) + NH4(+) + 5-Amino-4-imidazole carboxylate | intracellular | 3.5.3.- | - | -
R04732 | H(+) + CO(2) + 4-aminoimidazole ⇌ H(+) + 5-Amino-4-imidazole carboxylate | intracellular | 4.1.1.- | - | -
ATP:carbamate phosphotransferase | 2 H(+) + carbamoyl phosphate(2-) + ADP ⇌ CO(2) + NH4(+) + ATP | intracellular | 2.7.2.2 | - | -
Adenine aminohydrolase | H(+) + adenine + H2O ⇌ NH4(+) + hypoxanthine | intracellular | 3.5.4.2 | GYMC10_6021 or MetaCyc_GH8K_6119_MONOMER | -
Deoxyinosine:orthophosphate ribosyltransferase | hypoxanthine + 2-deoxy-alpha-D-ribose 1-phosphate(2-) ⇌ phosphate + 2'-deoxyinosine | intracellular | 2.4.2.1, 2.4.2.4 | GYMC10_2139 or GYMC10_5646 or MetaCyc_GH8K_5723_MONOMER | -
Deoxyadenosine aminohydrolase | H(+) + H2O + 2'-deoxyadenosine ⇌ NH4(+) + 2'-deoxyinosine | intracellular | 3.5.4.17, 3.5.4.4 | - | -
Xanthosine-5'-phosphate:ammonia ligase (AMP-forming) | 2 H(+) + diphosphate(3-) + GMP(3-) + AMP ⇌ NH4(+) + 5'-xanthylate(2-) + ATP | intracellular | 6.3.4.1, 6.3.5.2 | GYMC10_0905 or MetaCyc_GH8K_929_MONOMER | -
Guanine aminohydrolase | H(+) + H2O + guanine ⇌ NH4(+) + 9H-xanthine | intracellular | 3.5.4.3 | GYMC10_1074 or MetaCyc_GH8K_1101_MONOMER | -
Adenosine aminohydrolase | H(+) + H2O + adenosine ⇌ NH4(+) + inosine | intracellular | 3.5.4.4 | - | -
Inosine 5'-monophosphate phosphohydrolase | inosine + phosphate ⇌ IMP(2-) + H2O | intracellular | 3.1.3.1, 3.1.3.31, 3.1.3.5 | GYMC10_2518 or MetaCyc_GH8K_2565_MONOMER or MetaCyc_GH8K_3786_MONOMER | -
IMP:L-aspartate ligase (GDP-forming) | H(+) + IMP(2-) + L-aspartate(1-) + GTP ⇌ 2 H(+) + GDP(2-) + N(6)-(1,2-dicarboxylatoethyl)-AMP(4-) + phosphate | intracellular | 6.3.4.4 | GYMC10_5425 or GYMC10_6304 or MetaCyc_GH8K_5484_MONOMER or MetaCyc_GH8K_6402_MONOMER | -
N6-(1,2-dicarboxyethyl)AMP AMP-lyase (fumarate-forming) | AMP + fumarate(2-) ⇌ N(6)-(1,2-dicarboxylatoethyl)-AMP(4-) | intracellular | 4.3.2.2 | GYMC10_0939 or MetaCyc_GH8K_966_MONOMER | -
ATP:GMP phosphotransferase | H(+) + GMP(3-) + ATP ⇌ GDP(2-) + ADP | intracellular | 2.7.4.8 | GYMC10_1946 or MetaCyc_GH8K_1993_MONOMER | -
polyribonucleotide:phosphate guanylyltransferase | A 3'-phosphopolynucleotide + phosphate ⇌ GDP(2-) + A 3'-phosphopolynucleotide | intracellular | 2.7.7.8 | GYMC10_4137 | -
polyribonucleotide:phosphate adenylyltransferase | A 3'-phosphopolynucleotide + phosphate ⇌ A 3'-phosphopolynucleotide + ADP | intracellular | 2.7.7.8 | GYMC10_4137 | -
ATP:polynucleotide adenylyltransferase | ATP + A 3'-phosphopolynucleotide ⇌ diphosphate(3-) + A 3'-phosphopolynucleotide | intracellular | 2.7.7.19, 2.7.7.48, 2.7.7.6 | GYMC10_0123 or GYMC10_1947 or GYMC10_5720 or GYMC10_5756 or GYMC10_5757 | -
GTP:RNA guanylyltransferase (DNA-directed) | A 3'-phosphopolynucleotide + GTP ⇌ diphosphate(3-) + A 3'-phosphopolynucleotide | intracellular | 2.7.7.48, 2.7.7.6 | GYMC10_0123 or GYMC10_1947 or GYMC10_5720 or GYMC10_5756 or GYMC10_5757 | -
Deoxyadenosine 5'-triphosphate:DNA deoxynucleotidyltransferase (DNA-directed) | diphosphate(3-) + DNA ⇌ dATP + DNA | intracellular | 2.7.7.7 | GYMC10_0002 or GYMC10_0017 or GYMC10_0132 or GYMC10_1728 or GYMC10_4148 or GYMC10_4596 or GYMC10_4912 or GYMC10_4937 | -
2'-Deoxyadenosine 5'-triphosphate:oxydized-thioredoxin 2'-oxidoreductase | thioredoxin + ATP ⇌ thioredoxin disulfide + H2O + dATP | intracellular | 1.17.4.2 | GYMC10_1586 | -
ATP:dADP phosphotransferase | ATP + dADP ⇌ dATP + ADP | intracellular | 2.7.4.6 | GYMC10_2204 or GYMC10_1150 or GYMC10_4932 or MetaCyc_GH8K_2251_MONOMER | -
dATP:pyruvate 2-O-phosphotransferase | pyruvate + dATP ⇌ H(+) + dADP + phosphoenolpyruvate | intracellular | 2.7.1.40 | GYMC10_1150 or GYMC10_4932 or GYMC10_2204 | -
2'-Deoxyadenosine 5'-diphosphate:oxidized-thioredoxin 2'-oxidoreductase | thioredoxin + ADP ⇌ thioredoxin disulfide + H2O + dADP | intracellular | 1.17.4.1 | GYMC10_0662 or GYMC10_0663 or GYMC10_4551 | -
ATP:dAMP phosphotransferase | dADP + ADP ⇌ ATP + dAMP | intracellular | 2.7.4.11, 2.7.4.3 | GYMC10_5727 | -
2'-Deoxyadenosine 5'-monophosphate phosphohydrolase | H2O + dAMP ⇌ 2'-deoxyadenosine + phosphate | intracellular | 3.1.3.5 | GYMC10_2518 | -
Deoxyadenosine:orthophosphate ribosyltransferase | adenine + 2-deoxy-alpha-D-ribose 1-phosphate(2-) ⇌ 2'-deoxyadenosine + phosphate | intracellular | 2.4.2.1, 2.4.2.4 | GYMC10_2139 or GYMC10_5646 or MetaCyc_GH8K_5723_MONOMER | -
ATP:deoxyadenosine 5'-phosphotransferase | H(+) + dAMP + ADP ⇌ ATP + 2'-deoxyadenosine | intracellular | 2.7.1.74, 2.7.1.76 | GYMC10_2518 | -
2'-Deoxyguanosine 5'-triphosphate:oxydized-thioredoxin 2'-oxidoreductase | thioredoxin + GTP ⇌ thioredoxin disulfide + H2O + dGTP(3-) | intracellular | 1.17.4.2 | GYMC10_1586 | -
ATP:dGDP phosphotransferase | H(+) + ATP + dGDP ⇌ dGTP(3-) + ADP | intracellular | 2.7.4.6 | GYMC10_2204 or GYMC10_1150 or GYMC10_4932 or MetaCyc_GH8K_2251_MONOMER | -
Deoxyguanosine 5'-triphosphate:DNA deoxynucleotidyltransferase (DNA-directed) | diphosphate(3-) + DNA ⇌ dGTP(3-) + DNA | intracellular | 2.7.7.7 | GYMC10_0002 or GYMC10_0017 or GYMC10_0132 or GYMC10_1728 or GYMC10_4148 or GYMC10_4596 or GYMC10_4912 or GYMC10_4937 | -
dGTP:pyruvate 2-O-phosphotransferase | pyruvate + dGTP(3-) ⇌ H(+) + dGDP + phosphoenolpyruvate | intracellular | 2.7.1.40 | GYMC10_1150 or GYMC10_4932 or GYMC10_2204 | -
AMP:diphosphate phospho-D-ribosyltransferase | adenine + 5-phosphoribosyl diphosphate ⇌ diphosphate(3-) + AMP | intracellular | 2.4.2.7, 2.4.2.8 | GYMC10_1571 or MetaCyc_GH8K_1613_MONOMER | -
IMP:diphosphate phospho-D-ribosyltransferase | hypoxanthine + 5-phosphoribosyl diphosphate ⇌ diphosphate(3-) + IMP(2-) | intracellular | 2.4.2.8 | GYMC10_0054 or MetaCyc_GH8K_751_MONOMER or MetaCyc_GH8K_4612_MONOMER or MetaCyc_GH8K_57_MONOMER | -
IMP:NAD+ oxidoreductase | H(+) + NADH(2-) + 5'-xanthylate(2-) ⇌ IMP(2-) + H2O + NAD(+) | intracellular | 1.1.1.205 | GYMC10_0074 or MetaCyc_GH8K_80_MONOMER | -
Inosine 5'-triphosphate pyrophosphohydrolase | H2O + ITP(3-) ⇌ H(+) + diphosphate(3-) + IMP(2-) | intracellular | 3.6.1.-, 3.6.1.19, 3.6.1.8 | GYMC10_1493 | -
IMP 1,2-hydrolase (decyclizing) | IMP(2-) + H2O ⇌ 5-formamido-1-(5-phospho-D-ribosyl)imidazole-4-carboxamide(2-) | intracellular | 2.1.2.3, 3.5.4.10 | GYMC10_0947 or MetaCyc_GH8K_974_MONOMER | -
10-Formyltetrahydrofolate:5'-phosphoribosyl-5-amino-4-imidazolecarboxamide formyltransferase | 10-formyltetrahydrofolate(2-) + 5-amino-1-(5-phospho-D-ribosyl)imidazole-4-carboxamide(2-) ⇌ 5-formamido-1-(5-phospho-D-ribosyl)imidazole-4-carboxamide(2-) + (6S)-5,6,7,8-tetrahydrofolate | intracellular | 2.1.2.3 | GYMC10_0947 or GYMC10_0946 or GYMC10_3706 or MetaCyc_GH8K_974_MONOMER | -
5-formaminoimidazole-4-carboxamide-1-beta-D-ribofuranosyl 5'-monophosphate synthetase | ATP + 5-amino-1-(5-phospho-D-ribosyl)imidazole-4-carboxamide(2-) + formate ⇌ 5-formamido-1-(5-phospho-D-ribosyl)imidazole-4-carboxamide(2-) + ADP + phosphate | intracellular | 6.3.4.- | GYMC10_0947 | -
10-Formyltetrahydrofolate:5'-phosphoribosylglycinamide formyltransferase | H(+) + N(2)-formyl-N(1)-(5-phospho-D-ribosyl)glycinamide(2-) + (6S)-5,6,7,8-tetrahydrofolate ⇌ 10-formyltetrahydrofolate(2-) + N(1)-(5-phospho-D-ribosyl)glycinamide(1-) | intracellular | 2.1.2.2 | GYMC10_0946 or GYMC10_3706 or GYMC10_0947 or MetaCyc_GH8K_973_MONOMER | -
5-Phospho-D-ribosylamine:glycine ligase (ADP-forming) | H(+) + N(1)-(5-phospho-D-ribosyl)glycinamide(1-) + ADP + phosphate ⇌ glycine + ATP + 5-phosphonato-D-ribosylaminium(1-) | intracellular | 6.3.4.13 | GYMC10_0948 or MetaCyc_GH8K_975_MONOMER | -
5-Formiminotetrahydrofolate:glycine N-formiminotransferase | glycine + 5-formimidoyltetrahydrofolate(2-) ⇌ N-formimidoylglycine zwitterion + (6S)-5,6,7,8-tetrahydrofolate | intracellular | 2.1.2.4 | MetaCyc_GH8K_5400_MONOMER | -
5'-Inosinate phosphoribohydrolase | hypoxanthine + D-ribose 5-phosphate ⇌ IMP(2-) + H2O | intracellular | 3.2.2.12 | GYMC10_0054 | -
XMP:pyrophosphate phosphoribosyltransferase | 9H-xanthine + 5-phosphoribosyl diphosphate ⇌ diphosphate(3-) + 5'-xanthylate(2-) | intracellular | 2.4.2.22, 2.4.2.8 | GYMC10_0054 or GYMC10_0727 or GYMC10_4563 or MetaCyc_GH8K_751_MONOMER or MetaCyc_GH8K_4612_MONOMER | -
GMP:diphosphate 5-phospho-alpha-D-ribosyltransferase | guanine + 5-phosphoribosyl diphosphate ⇌ diphosphate(3-) + GMP(3-) | intracellular | 2.4.2.22, 2.4.2.7, 2.4.2.8 | GYMC10_0054 or GYMC10_0727 or GYMC10_4563 or GYMC10_1571 or MetaCyc_GH8K_751_MONOMER or MetaCyc_GH8K_4612_MONOMER or MetaCyc_GH8K_57_MONOMER | -
Guanosine 5'-monophosphate phosphohydrolase | guanosine + phosphate ⇌ GMP(3-) + H2O | intracellular | 3.1.3.1, 3.1.3.2, 3.1.3.25, 3.1.3.31, 3.1.3.5, 3.1.3.6, 3.6.1.11 | GYMC10_2518 or MetaCyc_GH8K_2565_MONOMER or MetaCyc_GH8K_3786_MONOMER | -
GTP diphosphohydrolase (diphosphate-forming) | H2O + GTP ⇌ H(+) + diphosphate(3-) + GMP(3-) | intracellular | 3.5.4.25, 3.6.1.19, 3.6.1.55, 3.6.1.8, 3.6.1.9 | GYMC10_1493 | -
ATP:sulfate adenylyltransferase | H(+) + ATP + sulfate ⇌ diphosphate(3-) + adenosine 5'-phosphosulfate | intracellular | 2.7.7.4 | GYMC10_5712 or MetaCyc_GH8K_5806_MONOMER | -
ATP:adenylylsulfate 3'-phosphotransferase | H(+) + 3'-phosphoadenosine-5'-phosphosulfate + ADP ⇌ adenosine 5'-phosphosulfate + ATP | intracellular | 2.7.1.25 | GYMC10_3309 or MetaCyc_GH8K_5806_MONOMER | -
XTP pyrophosphohydrolase | H(+) + diphosphate(3-) + 5'-xanthylate(2-) ⇌ XTP(3-) + H2O | intracellular | 3.6.1.-, 3.6.1.19 | GYMC10_1493 | -
2'-Deoxyinosine-5'-triphosphate pyrophosphohydrolase | dITP + H2O ⇌ H(+) + diphosphate(3-) + dIMP | intracellular | 3.6.1.-, 3.6.1.19 | GYMC10_1493 | -
1-(5'-Phosphoribosyl)-5-amino-4-imidazolecarboxamide:pyrophosphate phosphoribosyltransferase | 5-phosphoribosyl diphosphate + 5-amino-4-imidazolecarboxyamide ⇌ diphosphate(3-) + 5-amino-1-(5-phospho-D-ribosyl)imidazole-4-carboxamide(2-) | intracellular | 2.4.2.7 | GYMC10_1571 | -
1-(5'-Phosphoribosyl)-5-amino-4-(N-succinocarboxamide)-imidazole AMP-lyase | (2S)-2-[5-amino-1-(5-O-phosphonato-beta-D-ribosyl)imidazole-4-carboxamido]succinate ⇌ 5-amino-1-(5-phospho-D-ribosyl)imidazole-4-carboxamide(2-) + fumarate(2-) | intracellular | 4.3.2.2 | GYMC10_0939 or MetaCyc_GH8K_966_MONOMER | -
ATP diphosphate-lyase (cyclizing; 3',5'-cyclic-AMP-forming) | ATP ⇌ diphosphate(3-) + 3',5'-cyclic AMP(1-) | intracellular | 4.6.1.1 | MetaCyc_GH8K_1189_MONOMER | -
guanosine-3',5'-bis(diphosphate) 3'-diphosphohydrolase | H(+) + guanosine 3',5'-bis(diphosphate) + H2O ⇌ diphosphate(3-) + GDP(2-) | intracellular | 3.1.7.2 | MetaCyc_GH8K_1615_MONOMER | -
ATP:GDP phosphotransferase | H(+) + GTP + ADP ⇌ ATP + GDP(2-) | intracellular | 2.7.4.6, 2.7.4.8 | GYMC10_2204 or GYMC10_1150 or GYMC10_4932 | -
GTP phosphohydrolase | H(+) + H2O + GTP ⇌ H(+) + GDP(2-) + phosphate | intracellular | 3.6.1.15, 3.6.1.3, 3.6.1.5, 3.6.5.-, 3.6.5.1, 3.6.5.2, 3.6.5.3, 3.6.5.4, 3.6.5.5, 3.6.5.6, 3.6.5.n1 | MetaCyc_GH8K_2003_MONOMER or MetaCyc_GH8K_3396_MONOMER or MetaCyc_GH8K_6097_MONOMER | -
Xanthosine 5'-phosphate phosphohydrolase | H2O + 5'-xanthylate(2-) ⇌ xanthosine + phosphate | intracellular | 3.1.3.5 | GYMC10_2518 or MetaCyc_GH8K_2565_MONOMER or MetaCyc_GH8K_3786_MONOMER | -
Xanthosine:orthophosphate ribosyltransferase | 9H-xanthine + alpha-D-ribose 1-phosphate(2-) ⇌ xanthosine + phosphate | intracellular | 2.4.2.-, 2.4.2.1 | GYMC10_2139 or GYMC10_5646 or MetaCyc_GH8K_5723_MONOMER or MetaCyc_GH8K_6342_MONOMER | -
hypoxanthine:NAD+ oxidoreductase | H2O + hypoxanthine + NAD(+) ⇌ H(+) + NADH(2-) + 9H-xanthine | intracellular | 1.1.1.204, 1.17.1.4 | - | -
R02141 | H(+) + 4-ureido-5-imidazole carboxylate ⇌ 9H-xanthine + H2O | intracellular | 3.5.2.- | - | -
inosine:phosphate alpha-D-ribosyltransferase | hypoxanthine + alpha-D-ribose 1-phosphate(2-) ⇌ inosine + phosphate | intracellular | 2.4.2.1, 2.4.2.15, 2.4.2.44 | GYMC10_2139 or GYMC10_5646 | -
ATP:D-ribose-5-phosphate diphosphotransferase | H(+) + AMP + 5-phosphoribosyl diphosphate ⇌ ATP + D-ribose 5-phosphate | intracellular | 2.7.6.1 | GYMC10_0035 or GYMC10_0153 or MetaCyc_GH8K_38_MONOMER or MetaCyc_GH8K_174_MONOMER | -
D-Ribose 1,5-phosphomutase | alpha-D-ribose 1-phosphate(2-) ⇌ D-ribose 5-phosphate | intracellular | 5.4.2.2, 5.4.2.7 | GYMC10_5647 or GYMC10_0581 or GYMC10_5894 or MetaCyc_GH8K_5724_MONOMER | -
ADP-ribose ribophosphohydrolase | H2O + ADP-D-ribose ⇌ 2 H(+) + AMP + D-ribose 5-phosphate | intracellular | 3.6.1.-, 3.6.1.13, 3.6.1.21, 3.6.1.53 | GYMC10_2133 | -
1-(5-Phosphoribosyl)-5-amino-4-carboxyimidazole:L-aspartate ligase (ADP-forming) | H(+) + (2S)-2-[5-amino-1-(5-O-phosphonato-beta-D-ribosyl)imidazole-4-carboxamido]succinate + ADP + phosphate ⇌ ATP + L-aspartate(1-) + 5-amino-1-(5-phosphonato-D-ribosyl)imidazole-4-carboxylate | intracellular | 6.3.2.6 | GYMC10_0940 or MetaCyc_GH8K_967_MONOMER | -
5-carboxyamino-1-(5-phospho-D-ribosyl)imidazole carboxymutase | 5-amino-1-(5-phosphonato-D-ribosyl)imidazole-4-carboxylate ⇌ 5-carboxylatoamino-1-(5-O-phosphonato-D-ribosyl)imidazole(3-) | intracellular | 5.4.99.18 | GYMC10_0937 or MetaCyc_GH8K_964_MONOMER | -
ATP:ADP phosphatransferase | ATP + ADP ⇌ ATP + ADP | intracellular | 2.4.2.12, 2.7.4.6, 3.6.4.10 | GYMC10_2204 or GYMC10_1150 or GYMC10_4932 | -
ATP:AMP phosphotransferase | AMP + ATP ⇌ 2 ADP | intracellular | 2.7.4.3 | GYMC10_5727 or MetaCyc_GH8K_5821_MONOMER | -
ATP:IDP phosphotransferase | H(+) + ATP + IDP ⇌ ITP(3-) + ADP | intracellular | 2.7.4.6 | GYMC10_2204 | -
2',3'-Cyclic GMP 3'-nucleotidohydrolase | H2O + 2',3'-cyclic GMP ⇌ H(+) + 3'-GMP | intracellular | 3.1.4.16 | GYMC10_2903 | -
2',3'-Cyclic AMP 3'-nucleotidohydrolase | H2O + 2',3'-cyclic AMP ⇌ H(+) + 3'-AMP | intracellular | 3.1.4.16 | GYMC10_2903 | -
ATP:dIDP phosphotransferase | dIDP + ATP ⇌ dITP + ADP | intracellular | 2.7.4.6 | GYMC10_2204 | -
ATP:adenosine 5'-phosphotransferase | H(+) + AMP + ADP ⇌ adenosine + ATP | intracellular | 2.7.1.20, 2.7.1.74 | GYMC10_2518 | -
Adenosine 5'-monophosphate phosphohydrolase | adenosine + phosphate ⇌ AMP + H2O | intracellular | 3.1.3.1, 3.1.3.2, 3.1.3.31, 3.1.3.5, 3.1.3.6, 3.6.1.11, 3.6.1.5, 3.6.1.9 | GYMC10_2518 or MetaCyc_GH8K_2565_MONOMER or MetaCyc_GH8K_3786_MONOMER | -
Adenosine:phosphate alpha-D-ribosyltransferase | adenosine + phosphate ⇌ adenine + alpha-D-ribose 1-phosphate(2-) | intracellular | 2.4.2.1, 2.4.2.28 | GYMC10_2139 or GYMC10_5646 | -
Adenosine ribohydrolase | H2O + adenosine ⇌ adenine + beta-D-ribose | intracellular | 3.2.2.1, 3.2.2.7, 3.2.2.8 | GYMC10_2139 or GYMC10_5646 | -
guanosine:phosphate alpha-D-ribosyltransferase | guanine + alpha-D-ribose 1-phosphate(2-) ⇌ guanosine + phosphate | intracellular | 2.4.2.1, 2.4.2.15 | GYMC10_2139 or GYMC10_5646 or MetaCyc_GH8K_5723_MONOMER or MetaCyc_GH8K_6342_MONOMER | -
guanosine 3'-diphosphate 5'-triphosphate 5'-phosphohydrolase | 2 H(+) + guanosine 3',5'-bis(diphosphate) + phosphate ⇌ H(+) + guanosine 3'-diphosphate 5'-triphosphate + H2O | intracellular | 3.6.1.11, 3.6.1.40 | - | -
ATP:GTP 3'-diphosphotransferase | H(+) + AMP + guanosine 3'-diphosphate 5'-triphosphate ⇌ ATP + GTP | intracellular | 2.7.6.5 | GYMC10_1573 or GYMC10_4587 or MetaCyc_GH8K_1615_MONOMER | -
ATP phosphohydrolase | H2O + ATP ⇌ H(+) + ADP + phosphate | intracellular | 3.6.3.6 | MetaCyc_GH8K_2294_MONOMER or MetaCyc_GH8K_58_MONOMER | -

Genes: GYMC10_1150, GYMC10_4932, GYMC10_2204, GYMC10_3473, MetaCyc_GH8K_1177_MONOMER, MetaCyc_GH8K_4983_MONOMER, GYMC10_0035, GYMC10_0153, MetaCyc_GH8K_38_MONOMER, MetaCyc_GH8K_174_MONOMER, GYMC10_5647, GYMC10_0581, GYMC10_5894, MetaCyc_GH8K_5724_MONOMER, GYMC10_0662, GYMC10_0663, GYMC10_4551, GYMC10_0944, MetaCyc_GH8K_971_MONOMER, GYMC10_0948, MetaCyc_GH8K_975_MONOMER, GYMC10_0946, GYMC10_3706, GYMC10_0947, MetaCyc_GH8K_973_MONOMER, GYMC10_0945, MetaCyc_GH8K_972_MONOMER, MetaCyc_GH8K_974_MONOMER, GYMC10_0939, MetaCyc_GH8K_966_MONOMER, GYMC10_0940, MetaCyc_GH8K_967_MONOMER, GYMC10_4137, GYMC10_0123, GYMC10_1947, GYMC10_5720, GYMC10_5756, GYMC10_5757, GYMC10_1586, GYMC10_0002, GYMC10_0017, GYMC10_0132, GYMC10_1728, GYMC10_4148, GYMC10_4596, GYMC10_4912, GYMC10_4937, MetaCyc_GH8K_2251_MONOMER, GYMC10_5727, MetaCyc_GH8K_5821_MONOMER, GYMC10_5425, GYMC10_6304, MetaCyc_GH8K_5484_MONOMER, MetaCyc_GH8K_6402_MONOMER, GYMC10_2518, MetaCyc_GH8K_2565_MONOMER, MetaCyc_GH8K_3786_MONOMER, GYMC10_1571, MetaCyc_GH8K_1613_MONOMER, GYMC10_2139, GYMC10_5646, MetaCyc_GH8K_5723_MONOMER, MetaCyc_GH8K_6342_MONOMER, GYMC10_6021, MetaCyc_GH8K_6119_MONOMER, GYMC10_0074, MetaCyc_GH8K_80_MONOMER, GYMC10_0905, MetaCyc_GH8K_929_MONOMER, GYMC10_0054, MetaCyc_GH8K_751_MONOMER, MetaCyc_GH8K_4612_MONOMER, MetaCyc_GH8K_57_MONOMER, GYMC10_0727, GYMC10_4563, GYMC10_1946, MetaCyc_GH8K_1993_MONOMER, GYMC10_1074, MetaCyc_GH8K_1101_MONOMER, GYMC10_2929, GYMC10_2930, MetaCyc_GH8K_2976_MONOMER, MetaCyc_GH8K_2977_MONOMER, GYMC10_1573, GYMC10_4587, MetaCyc_GH8K_1615_MONOMER, GYMC10_5712, MetaCyc_GH8K_5806_MONOMER, GYMC10_3309, GYMC10_0941, GYMC10_0942, GYMC10_0943, MetaCyc_GH8K_968_MONOMER, MetaCyc_GH8K_969_MONOMER, MetaCyc_GH8K_970_MONOMER, GYMC10_1493, GYMC10_2903, GYMC10_5366, MetaCyc_GH8K_5425_MONOMER, GYMC10_2133, GYMC10_0938, MetaCyc_GH8K_965_MONOMER, GYMC10_0937, MetaCyc_GH8K_964_MONOMER, MetaCyc_GH8K_1189_MONOMER, MetaCyc_GH8K_5400_MONOMER, MetaCyc_GH8K_2294_MONOMER, MetaCyc_GH8K_58_MONOMER, MetaCyc_GH8K_2003_MONOMER, MetaCyc_GH8K_3396_MONOMER, MetaCyc_GH8K_6097_MONOMER